octanoyl-[acyl-carrier protein] biosynthesis (mitochondria, yeast) in an organism or community that the file does not name
Subsystem of output_orthofinder_from_IAI1 (PaulineGHG/aucomana), a genome-scale metabolic model of an organism or community that the file does not name. It holds 5 reactions and 4 genes.

1. (3R)-3-hydroxybutanoyl-[acyl-carrier-protein] hydratase
   a (3R)-3-hydroxybutanoyl-[acp] -> H2O + a (2E)-but-2-enoyl-[acp]  (cytosol)
   Genes: c1090

2. beta-hydroxydecanoyl thioester dehydrase
   a (3R)-3-hydroxyoctanoyl-[acp] -> a (2E)-oct-2-enoyl-[acp] + H2O  (cytosol)
   Genes: c1090

3. 3-oxo-hexanoyl-[acyl-carrier protein] synthase
   a butanoyl-[acp] + a malonyl-[acp] + H+ -> a 3-oxohexanoyl-[acp] + CO2 + a soluble [acyl-carrier protein]  (cytosol)
   Genes: (c1365) or (c1360) or (c2869)

4. beta-hydroxydecanoyl thioester dehydrase
   a (3R)-3-hydroxyhexanoyl-[acp] -> a (2E)-hex-2-enoyl-[acp] + H2O  (cytosol)
   Genes: c1090

5. 3-oxo-octanoyl-[acyl-carrier protein] synthase
   a hexanoyl-[acp] + a malonyl-[acp] + H+ -> a 3-oxooctanoyl-[acp] + CO2 + a soluble [acyl-carrier protein]  (cytosol)
   Genes: (c1360) or (c1365) or (c2869)

Genes: c1090, c1365, c1360, c2869